One subsystem of blankName (saracardoso/Metabolic_Models), a genome-scale metabolic model of Homo sapiens: 455 reactions and 65 genes (part 3 of 3).

306. RE3122R, EC 1.2.1.48
   3(S)-hydroxy-docosa-7,10,13,16,19-all-cis-pentaenoyl-CoA -> H2O + 2-trans-7,10,13,16,19-all-cis-docosahexaenoyl-CoA  (endoplasmic reticulum)
   Genes: ELOVL1
   Evidence: PMID 10970790 Closed in the default model.

307. RE3119R, EC 1.14.11.18
   H+ + NADPH + 2-trans-7,10,13,16,19-all-cis-docosahexaenoyl-CoA -> (7Z,10Z,13Z,16Z,19Z)-docosapentaenoyl-CoA + NADP+  (endoplasmic reticulum)
   Genes: ELOVL1
   Evidence: PMID 10970790 Closed in the default model.

308. RE3147C
   (4Z,7Z,10Z,13Z,16Z,19Z)-docosahexaenoyl-CoA + 3 H+ + NADPH <-> (7Z,10Z,13Z,16Z)-docosatetraenoyl-CoA + NADP+  (cytosol)
   Evidence: PMID 10970790

309. RE3148C
   (7Z,10Z,13Z,16Z)-docosatetraenoyl-CoA + malonyl-CoA -> 3-oxo-tetracosa-9,12,15,18,21-all-cis-pentaenoyl-CoA + CO2 + CoA + H+  (cytosol)
   Genes: ELOVL5 or ELOVL4 or ELOVL6 or ELOVL2
   Evidence: PMID 10970790 Closed in the default model.

310. RE3147R
   (4Z,7Z,10Z,13Z,16Z,19Z)-docosahexaenoyl-CoA + 3 H+ + NADPH -> (7Z,10Z,13Z,16Z)-docosatetraenoyl-CoA + NADP+  (endoplasmic reticulum)
   Genes: ELOVL1
   Evidence: PMID 10970790 Closed in the default model.

311. RE3161R
   H+ + linoleoyl-CoA + malonyl-CoA -> CO2 + CoA + 3-oxoeicosa-cis,cis-11,14-dienoyl-CoA  (endoplasmic reticulum)
   Genes: ELOVL5 or ELOVL1 or ELOVL6 or ELOVL2
   Evidence: PMID 10970790 Closed in the default model.

312. RE3162R
   H+ + NADPH + 3-oxoeicosa-cis,cis-11,14-dienoyl-CoA -> NADP+ + (3S)-hydroxy-eicosa-cis,cis-11,14-dienoyl-CoA  (endoplasmic reticulum)
   Genes: ELOVL1
   Evidence: PMID 10970790 Closed in the default model.

313. RE3163R
   (3S)-hydroxy-eicosa-cis,cis-11,14-dienoyl-CoA -> H2O + trans,cis,cis-2,11,14-eicosatrienoyl-CoA  (endoplasmic reticulum)
   Genes: ELOVL1
   Evidence: PMID 10970790 Closed in the default model.

314. RE3164R
   H+ + NADPH + trans,cis,cis-2,11,14-eicosatrienoyl-CoA -> (11Z,14Z)-eicosadienoyl-CoA + NADP+  (endoplasmic reticulum)
   Genes: ELOVL1
   Evidence: PMID 10970790 Closed in the default model.

315. RE3165R
   dihomo-gamma-linolenoyl-CoA + H+ + malonyl-CoA -> CO2 + CoA + 3-oxo-docosa-cis,cis,cis-10,13,16-trienoyl-CoA  (endoplasmic reticulum)
   Genes: ELOVL5 or ELOVL1 or ELOVL6 or ELOVL2
   Evidence: PMID 10970790 Closed in the default model.

316. RE3166R, EC 6.2.1.3
   H+ + NADPH + 3-oxo-docosa-cis,cis,cis-10,13,16-trienoyl-CoA -> NADP+ + 3(S)-hydroxy-10,13,16-all-cis-docosatrienoyl-CoA  (endoplasmic reticulum)
   Genes: ELOVL1
   Evidence: PMID 10970790 Closed in the default model.

317. RE3167R, EC 1.3.1.70
   3(S)-hydroxy-10,13,16-all-cis-docosatrienoyl-CoA -> H2O + trans,cis,cis,cis-2,10,13,16-docosatetraenoyl-CoA  (endoplasmic reticulum)
   Genes: ELOVL1
   Evidence: PMID 10970790 Closed in the default model.

318. RE3168R, EC 2.3.1.16
   H+ + NADPH + trans,cis,cis,cis-2,10,13,16-docosatetraenoyl-CoA -> 10,13,16-docosatrienoyl-CoA + NADP+  (endoplasmic reticulum)
   Genes: ELOVL1
   Evidence: PMID 10970790 Closed in the default model.

319. Transport of 2-Methylcrotonoyl Coenzyme A into Cytosol
   tiglyl-CoA [mitochondria] <-> tiglyl-CoA [cytosol]
   Genes: DBI
   Evidence: PMID 20511713, 11859412, 16908521, 8001684

320. Transport of (R)-3-Hydroxybutanoyl Coenzyme A into Cytosol
   (R)-3-hydroxybutanoyl-CoA [mitochondria] <-> (R)-3-hydroxybutanoyl-CoA [cytosol]
   Genes: DBI
   Evidence: PMID 20511713, 11859412, 16908521, 8001684

321. Transport of Decenoyl Carnitine into Extra Cellular Space
   Decenoyl Carnitine [cytosol] -> Decenoyl Carnitine [extracellular]
   Evidence: PMID 19720082 Closed in the default model.

322. Transport of Butyryl Carnitine into the Extra Cellular Space, EC 1.1.1.62
   O-butanoylcarnitine [cytosol] -> O-butanoylcarnitine [extracellular]
   Evidence: PMID 19720082 Closed in the default model.

323. Transport of Octenoyl Carnitine into the Extra Cellular Space
   Octenoyl Carnitine [cytosol] -> Octenoyl Carnitine [extracellular]
   Evidence: PMID 12828998 Closed in the default model.

324. Transport of Octanoyl Carnitine into the Extra Cellular Space
   L-octanoylcarnitine [cytosol] -> L-octanoylcarnitine [extracellular]
   Evidence: PMID 19720082 Closed in the default model.

325. Transport of Decanoate (N-C10:0) into the E.R. by Diffusion
   decanoic acid [cytosol] -> decanoic acid [endoplasmic reticulum]
   Evidence: PMID 20086080, 16829065, 19801636, 10446294 Closed in the default model.

326. Fatty Acid Omega Oxidation (Mc10->W-Ohmc10), Endoplasmatic Reticulum
   H+ + NADPH + O2 + decanoic acid -> H2O + NADP+ + W-Hydroxydecanoicacid  (endoplasmic reticulum)
   Genes: CYP4F2 and CYP4F3 Closed in the default model.

327. Transport of W-Hydroxydecanoic Acid by Diffusion
   W-Hydroxydecanoicacid [endoplasmic reticulum] -> W-Hydroxydecanoicacid [cytosol]
   Evidence: PMID 10331655, 11478366 Closed in the default model.

328. Fatty Acid Omega Oxidation (W-Ohmc10->Dc10)
   H2O + 2 NAD+ + W-Hydroxydecanoicacid -> 3 H+ + 2 NADH + Sebacicacid  (cytosol)
   Genes: ALDH3A2 and ADH5 Closed in the default model.

329. Activation of Sebacic Acidd
   ATP + CoA + Sebacicacid -> AMP + PPi + Sebacoyl Coenzyme A  (cytosol)
   Evidence: PMID 16103133 Closed in the default model.

330. Transport of Sebacic Acid into Cytosol (Diffusion)
   Sebacicacid [peroxisome] <-> Sebacicacid [cytosol]
   Evidence: PMID 20086080, 16829065, 19801636, 10446294

331. Transport of Dodecenoyl Carnitine into Extra Cellular Space
   Dodecenoyl Carnitine [cytosol] -> Dodecenoyl Carnitine [extracellular]
   Evidence: PMID 20026021 Closed in the default model.

332. Transport of Decadienoyl Carnitine into the Extra Cellular Space
   Decadienoyl Carnitine [cytosol] -> Decadienoyl Carnitine [extracellular]
   Evidence: PMID 21215187 Closed in the default model.

333. Absorption Or Uptake of 13-Docosenoic Acid into Cells
   ATP [cytosol] + cis-erucic acid [extracellular] + CoA [cytosol] -> AMP [cytosol] + PPi [cytosol] + 13-Docosenoyl Coenzyme A [cytosol]
   Genes: SLC27A5 or SLC27A6 or SLC27A1 or SLC27A2 or SLC27A3 or SLC27A4
   Evidence: PMID 16868315, 17901542, 16357361, 17495600 Closed in the default model.

334. Transport of Docosanoic Acid by Diffusion
   behenic acid [cytosol] -> behenic acid [endoplasmic reticulum]
   Evidence: PMID 10331655, 11478365 Closed in the default model.

335. Fatty Acid Omega Oxidation by Hydroxylases (C22->C22Dc), Endoplasmatic Reticulum
   behenic acid + 2 H+ + 3 NADPH + 3 O2 -> 4 H2O + 3 NADP+ + Docosanedioicacid  (endoplasmic reticulum)
   Genes: CYP4F2 and CYP4F3
   Evidence: PMID 15716582, 19783438 Closed in the default model.

336. Transport of Docosanedioic Acid by Diffusion
   Docosanedioicacid [endoplasmic reticulum] -> Docosanedioicacid [cytosol]
   Evidence: PMID 10331655, 11478366 Closed in the default model.

337. Excretion of Docosanedioic Acid
   Docosanedioicacid [cytosol] -> Docosanedioicacid [extracellular]
   Evidence: PMID 15716582 Closed in the default model.

338. Fatty Acid Omega Oxidation (C22->W-Ohc22), Endoplasmatic Reticulum
   behenic acid + NADPH + O2 -> H2O + NADP+ + W-Hydroxydocosanoicacid  (endoplasmic reticulum)
   Genes: CYP4F2 and CYP4F3
   Evidence: PMID 15716582, 19783438 Closed in the default model.

339. Transport of W-Hydroxydocosanoic Acid by Diffusion
   W-Hydroxydocosanoicacid [endoplasmic reticulum] -> W-Hydroxydocosanoicacid [cytosol]
   Evidence: PMID 10331655, 11478366 Closed in the default model.

340. Fatty Acid Omega Oxidation (W-Ohc22->C22Dc)
   H2O + 2 NAD+ + W-Hydroxydocosanoicacid -> 2 H+ + 2 NADH + Docosanedioicacid  (cytosol)
   Genes: ALDH3A2 and ADH5
   Evidence: PMID 15716582 Closed in the default model.

341. Fatty Acid Beta Oxidation (C10:1->C8:0), Peroxisomal
   (2E)-decenoyl-CoA + CoA + H2O + NAD+ -> acetyl-CoA + H+ + NADH + octanoyl-CoA  (peroxisome)
   Genes: ACAA1 and EHHADH and HSD17B4
   Evidence: PMID 20558530

342. Fatty Acid Beta Xoidation (C12:1->C10), Peroxisomal
   (2E)-dodecenoyl-CoA + CoA + H2O + NAD+ -> acetyl-CoA + decanoyl-CoA + H+ + NADH  (peroxisome)
   Genes: ACAA1 and EHHADH and HSD17B4
   Evidence: PMID 10709653, 11296696, 11330072, 16766224

343. Fatty Acid Alpha Oxidation (2-Hydroxyphytanoyl Coenzyme A) (NADP), Peroxisomal
   2-hydroxyphytanoyl-CoA + H2O + NADP+ -> formyl-CoA + 2 H+ + NADPH + pristanic acid  (peroxisome)
   Genes: ALDH3A2 and HACL1
   Evidence: PMID 11356164, 8144536

344. Fatty Acid Alpha Oxidation (2-Hydroxyphytanoyl Coenzyme A) (NAD), Peroxisomal
   2-hydroxyphytanoyl-CoA + H2O + NAD+ -> formyl-CoA + 2 H+ + NADH + pristanic acid  (peroxisome)
   Genes: ALDH3A2 and HACL1
   Evidence: PMID 11591435 Closed in the default model.

345. Fatty Acid Omega Oxidation (C16->W-Ohc16), Endoplasmatic Reticulum
   H+ + NADPH + O2 + palmitate -> H2O + NADP+ + 16-hydroxyhexadecanoic acid  (endoplasmic reticulum)
   Genes: CYP4F2 and CYP4F3
   Evidence: PMID 4703570, 9827430, 15060085 Closed in the default model.

346. Transport of W-Hydroxypalmitic Acid by Diffusion
   16-hydroxyhexadecanoic acid [endoplasmic reticulum] -> 16-hydroxyhexadecanoic acid [cytosol]
   Evidence: PMID 10331655, 11478366 Closed in the default model.

347. Fatty Acid Omega Oxidation (W-Ohc16->C16Dc)
   16-hydroxyhexadecanoic acid + H2O + 2 NAD+ -> 3 H+ + 2 NADH + Hexadecanediocacid  (cytosol)
   Genes: ALDH3A2 and ADH5
   Evidence: PMID 15060085, 4062873

348. Transport of Hexadecanedioc Acid by Diffusion
   Hexadecanediocacid [cytosol] -> Hexadecanediocacid [endoplasmic reticulum]
   Evidence: PMID 10331655, 11478366 Closed in the default model.

349. Fatty Acid Activation (C16Dc), Endoplasmatic Reticulum
   ATP + CoA + Hexadecanediocacid -> AMP + PPi + Hexadecanedioyl Coenzyme A  (endoplasmic reticulum)
   Genes: ACSL5
   Evidence: PMID 15060085, 4062873 Closed in the default model.

350. Transport of Hexadecanedioyl Coa
   Hexadecanedioyl Coenzyme A [endoplasmic reticulum] <-> Hexadecanedioyl Coenzyme A [cytosol]
   Genes: DBI
   Evidence: PMID 20511713, 11859412, 16908521, 8001684

351. Transport of Hexadecanedioyl Coa
   Hexadecanedioyl Coenzyme A [endoplasmic reticulum] -> Hexadecanedioyl Coenzyme A [peroxisome]
   Genes: DBI
   Evidence: PMID 20511713, 11859412, 16908521, 8001684

352. Fatty Acid Beta Oxidation (C16Dc->C14Dc), Peroxisomal
   CoA + H2O + NAD+ + O2 + Hexadecanedioyl Coenzyme A -> acetyl-CoA + H+ + H2O2 + NADH + Tetradecanedioyl Coenzyme A  (peroxisome)
   Genes: ACAA1 and EHHADH and HSD17B4 and ACOX1
   Evidence: PMID 15060085, 9827430

353. Fatty Acid Beta Oxidation (C14Dc->C12Dc), Peroxisomal
   CoA + H2O + NAD+ + O2 + Tetradecanedioyl Coenzyme A -> acetyl-CoA + H+ + H2O2 + NADH + Dodecanedioyl Coenzyme A  (peroxisome)
   Genes: ACAA1 and EHHADH and HSD17B4 and ACOX1
   Evidence: PMID 15060085, 9827430, 12651823

354. Thioesterification of Dodecanedioyl Coenzyme A for Release into Cytosol
   H2O + Dodecanedioyl Coenzyme A -> CoA + H+ + Dodecanedioic Acid  (peroxisome)
   Genes: ACOT8
   Evidence: PMID 15007068, 18538142, 16141203

355. Transport of Dodecanedioic Acid by Diffusion
   Dodecanedioic Acid [peroxisome] <-> Dodecanedioic Acid [cytosol]
   Evidence: PMID 20086080, 16829065, 19801636, 10446294

356. Activation of Dodecanedioic Acid
   ATP + CoA + Dodecanedioic Acid -> AMP + PPi + Dodecanedioyl Coenzyme A  (cytosol)
   Evidence: PMID 16103133 Closed in the default model.

357. Fatty Acid Beta Oxidation (C12Dc->C10Dc), Peroxisomal
   CoA + H2O + NAD+ + O2 + Dodecanedioyl Coenzyme A -> acetyl-CoA + H+ + H2O2 + NADH + Sebacoyl Coenzyme A  (peroxisome)
   Genes: ACAA1 and EHHADH and HSD17B4 and ACOX1
   Evidence: PMID 15060085, 9827430, 20543534

358. Fatty Acid Beta Oxidation (C10Dc->C8Dc)
   CoA + H2O + NAD+ + O2 + Sebacoyl Coenzyme A -> acetyl-CoA + H+ + H2O2 + NADH + Suberyl Coenzyme A  (peroxisome)
   Genes: ACAA1 and EHHADH and HSD17B4 and ACOX1
   Evidence: PMID 15060085, 9827430

359. Fatty Acid Beta Oxidation (C8Dc->C6Dc), Peroxisomal
   CoA + H2O + NAD+ + O2 + Suberyl Coenzyme A -> acetyl-CoA + H+ + H2O2 + NADH + Adipoyl Coenzyme A  (peroxisome)
   Genes: ACAA1 and EHHADH and HSD17B4 and ACOX1
   Evidence: PMID 15060085, 9827430

360. Production of Adipoyl Carnitine
   L-carnitine + Adipoyl Coenzyme A -> CoA + Adipoyl Carnitine  (peroxisome)
   Genes: CROT
   Evidence: PMID 15060085, 18264800, 20560540 Closed in the default model.

361. Transport of Adipoyl Carnitine into Cytosol
   Adipoyl Carnitine [peroxisome] -> Adipoyl Carnitine [cytosol]
   Genes: SLC25A20
   Evidence: PMID 18264800 Closed in the default model.

362. Thioesterification of Adipoyl Coenzyme A for Release into Cytosol
   H2O + Adipoyl Coenzyme A -> CoA + H+ + Adipic Acid  (peroxisome)
   Genes: ACOT8
   Evidence: PMID 15007068, 18538142, 16141203

363. Transport into Cytosol (Diffusion)
   Adipic Acid [peroxisome] <-> Adipic Acid [cytosol]
   Evidence: PMID 20086080, 16829065, 19801636, 10446294

364. Activation of Adipic Acid for Formation of Adipoyl Carnitine
   ATP + CoA + Adipic Acid -> AMP + PPi + Adipoyl Coenzyme A  (cytosol)
   Evidence: PMID 16103133 Closed in the default model.

365. Fatty Acid Beta Oxidation (C6Dc->C4Dc), Peroxisomal
   CoA + H2O + NAD+ + O2 + Adipoyl Coenzyme A -> acetyl-CoA + H+ + H2O2 + NADH + succinyl-CoA  (peroxisome)
   Genes: ACAA1 and EHHADH and HSD17B4 and ACOX1
   Evidence: PMID 15060085, 9827430

366. Production of Succinyl Carnitine
   L-carnitine + succinyl-CoA <-> CoA + Succinyl Carnitine  (peroxisome)
   Genes: CROT
   Evidence: PMID 15060085, 18264800, 20560540

367. Thioesterification of Succinyl Coenzyme A for Release into Cytosol
   H2O + succinyl-CoA -> CoA + H+ + succinate  (peroxisome)
   Genes: ACOT8 or ACOT4
   Evidence: PMID 15007068, 18538142, 16141203 Closed in the default model.

368. Formation of 3-Hydroxy-Adipoyl Coa, EC 1.3.3.6, 4.2.1.17
   H2O + O2 + Adipoyl Coenzyme A -> H2O2 + 3-Hydroxy-Adipoyl Coenzyme A  (peroxisome)
   Genes: (EHHADH and ACOX1) or (ECH1 and ACOX1)
   Evidence: PMID 2739576 Closed in the default model.

369. Formation of 3-Hydroxy-Adipate
   H2O + 3-Hydroxy-Adipoyl Coenzyme A -> CoA + H+ + 3-Hydroxy-Adipate  (peroxisome)
   Evidence: PMID 2739576 Closed in the default model.

370. Thioesterification of Suberyl Coenzyme A for Release into Cytosol
   H2O + Suberyl Coenzyme A -> CoA + H+ + Suberic Acid  (peroxisome)
   Genes: ACOT8
   Evidence: PMID 15007068, 18538142, 16141203

371. Transport of Suberic Acid into Cytosol (Diffusion)
   Suberic Acid [peroxisome] <-> Suberic Acid [cytosol]
   Evidence: PMID 20086080, 16829065, 19801636, 10446294

372. Activation of Suberic Acid for Formation of Suberyl Carnitine
   ATP + CoA + Suberic Acid -> AMP + PPi + Suberyl Coenzyme A  (cytosol)
   Evidence: PMID 16103133 Closed in the default model.

373. Production of Suberyl Carnitine
   L-carnitine + Suberyl Coenzyme A -> CoA + Suberyl Carnitine  (peroxisome)
   Genes: CROT
   Evidence: PMID 15060085, 18264800, 20560540 Closed in the default model.

374. Transport of Suberyl Carnitine into Cytosol
   Suberyl Carnitine [peroxisome] -> Suberyl Carnitine [cytosol]
   Genes: SLC25A20
   Evidence: PMID 18264800 Closed in the default model.

375. Formation of 3-Hydoxy-Suberyl Coa, EC 1.3.3.6, 4.2.1.17
   H2O + O2 + Suberyl Coenzyme A -> H2O2 + 3-Hydoxy-Suberyl Coenzyme A  (peroxisome)
   Genes: (EHHADH and ACOX1) or (ECH1 and ACOX1) Closed in the default model.

376. Formation of 3-Hydoxy-Suberic Acid
   H2O + 3-Hydoxy-Suberyl Coenzyme A -> CoA + H+ + 3-Hydoxy-Suberic Acid  (peroxisome) Closed in the default model.

377. Production of Sebacoyl Carnitine
   L-carnitine + Sebacoyl Coenzyme A -> CoA + Sebacoyl Carnitine  (peroxisome)
   Genes: CROT
   Evidence: PMID 15060085, 18264800, 20560540 Closed in the default model.

378. Transport of Sebacoyl Carnitine into Cytosol
   Sebacoyl Carnitine [peroxisome] -> Sebacoyl Carnitine [cytosol]
   Genes: SLC25A20
   Evidence: PMID 18264800 Closed in the default model.

379. Thioesterification of Sebacoylcoa for Release into Cytosol
   H2O + Sebacoyl Coenzyme A -> CoA + H+ + Sebacicacid  (peroxisome)
   Genes: ACOT8
   Evidence: PMID 15007068, 18538142, 16141203

380. Formation of 3-Hydroxy-Sebacoyl Coa, EC 1.3.3.6, 4.2.1.17
   H2O + O2 + Sebacoyl Coenzyme A -> H2O2 + 3-Hydroxy-Sebacoyl Coenzyme A  (peroxisome)
   Genes: (EHHADH and ACOX1) or (ECH1 and ACOX1)
   Evidence: PMID 8295400, 14708889, 1444166 Closed in the default model.

381. Formation of 3-Hydroxy-Sebacic Acid
   H2O + 3-Hydroxy-Sebacoyl Coenzyme A -> CoA + H+ + 3-Hydroxy-Sebacic Acid  (peroxisome)
   Evidence: PMID 8295400, 14708889, 1444166 Closed in the default model.

382. Production of Dodecanedioyl Carnitine
   L-carnitine + Dodecanedioyl Coenzyme A <-> CoA + Dodecanedioyl Carnitine  (peroxisome)
   Genes: CROT
   Evidence: PMID 15060085, 18264800, 20560540

383. Fatty Acid Beta Oxidation (C17->C15), Mitochondrial
   CoA + FAD + H2O + heptadecanoyl-CoA + NAD+ -> acetyl-CoA + FADH2 + H+ + NADH + pentadecanoyl-CoA  (mitochondria)
   Genes: ACADVL and HADHA and HADHB
   Evidence: PMID 18391478

384. Beta Oxidation of Long Chain Fatty Acid (Odd Chain), EC 1.3.99.3
   6 CoA + 6 FAD + 6 H2O + 6 NAD+ + pentadecanoyl-CoA -> 6 acetyl-CoA + 6 FADH2 + 6 H+ + 6 NADH + propanoyl-CoA  (mitochondria)
   Genes: ACADM or ACADS
   Evidence: PMID 2565344 Closed in the default model.

385. Fatty Acid Beta Oxidation (C15->C13), Mitochondrial
   CoA + FAD + H2O + NAD+ + pentadecanoyl-CoA -> acetyl-CoA + FADH2 + H+ + NADH + Tridecanoyl Coenzyme A  (mitochondria)
   Genes: ACADVL and HADHA and HADHB
   Evidence: PMID 18391478

386. Fatty Acid Beta Oxidation (C13->C11), Mitochondrial
   CoA + FAD + H2O + NAD+ + Tridecanoyl Coenzyme A -> acetyl-CoA + FADH2 + H+ + NADH + Undecanoyl Coenzyme A  (mitochondria)
   Genes: ACADVL and HADHA and HADHB
   Evidence: PMID 18391478

387. Fatty Acid Beta Oxidation (C11->C9), Mitochondrial
   CoA + FAD + H2O + NAD+ + Undecanoyl Coenzyme A -> acetyl-CoA + FADH2 + H+ + NADH + Nonanoyl Coenzyme A  (mitochondria)
   Genes: ACADM and ECHS1 and HADH and ACAA2
   Evidence: PMID 18391478

388. Fatty Acid Beta Oxidation (C9->C7), Mitochondrial
   CoA + FAD + H2O + NAD+ + Nonanoyl Coenzyme A -> acetyl-CoA + FADH2 + H+ + NADH + Heptanoyl Coenzyme A  (mitochondria)
   Genes: ACADM and ECHS1 and HADH and ACAA2
   Evidence: PMID 18391478

389. Fatty Acid Beta Oxidation (C7->C5), Mitochondrial
   CoA + FAD + H2O + NAD+ + Heptanoyl Coenzyme A -> acetyl-CoA + FADH2 + H+ + NADH + Pentanoyl Coenzyme A  (mitochondria)
   Genes: ACADM and ECHS1 and HADH and ACAA2
   Evidence: PMID 18391478

390. Fatty Acid Beta Oxidation (C5->C3), Mitochondrial
   CoA + FAD + H2O + NAD+ + Pentanoyl Coenzyme A -> acetyl-CoA + FADH2 + H+ + NADH + propanoyl-CoA  (mitochondria)
   Genes: ACADS and ECHS1 and HADH and ACAA2
   Evidence: PMID 10200137

391. Fatty Acid Beta Oxidation (C18:2->C16:2), Mitochondrial
   CoA + FAD + H2O + linoleoyl-CoA + NAD+ -> acetyl-CoA + FADH2 + H+ + NADH + 7,10-Hexadecadienoyl Coenzyme A  (mitochondria)
   Genes: ACADVL and HADHA and HADHB

392. Fatty Acid Beta Oxidation (C16:2->C14:2), Mitochondrial
   CoA + FAD + H2O + NAD+ + 7,10-Hexadecadienoyl Coenzyme A -> acetyl-CoA + FADH2 + H+ + NADH + 5,8-Tetradecadienoyl Coenzyme A  (mitochondria)
   Genes: ACADVL and HADHA and HADHB
   Evidence: PMID 20195903, 20490924, 17143551

393. Fatty Acid Beta Oxidation (C18:2->C18:2Oh), Mitochondrial
   FAD + H2O + linoleoyl-CoA -> FADH2 + 3-Hydroxyoctadecadienoyl Coenzyme A  (mitochondria)
   Genes: ACADVL and HADHA
   Evidence: PMID 9510849

394. Transport of 3-Hydroxyoctadecadienoyl Coenzyme A from Mitochondria into Cytosol
   3-Hydroxyoctadecadienoyl Coenzyme A [mitochondria] <-> 3-Hydroxyoctadecadienoyl Coenzyme A [cytosol]
   Genes: DBI
   Evidence: PMID 20511713, 11859412, 16908521, 8001684

395. Fatty Acid Beta Oxidation (C22:5->C22:6), Mitochondrial
   (4Z,7Z,10Z,13Z,16Z)-docosapentaenoyl-CoA + FAD -> FADH2 + 2,4,7,10,13,16-Docosahexenoyl Coenzyme A  (mitochondria)
   Genes: ACADVL
   Evidence: PMID 17374501

396. Fatty Acid Beta Oxidation (C22:6->C22:5), Mitochondrial
   H+ + NADPH + 2,4,7,10,13,16-Docosahexenoyl Coenzyme A -> NADP+ + 3,7,10,13,16-Docosapentenoyl Coenzyme A  (mitochondria)
   Genes: DECR1
   Evidence: PMID 7818482

397. Isomerization (C22:5), Mitochondrial
   3,7,10,13,16-Docosapentenoyl Coenzyme A -> 2,7,10,13,16-Docosapentenoyl Coenzyme A  (mitochondria)
   Genes: ECI1
   Evidence: PMID 15351645

398. Fatty Acid Beta Oxidation (C22:5->C20:4), Mitochondrial
   CoA + H2O + NAD+ + 2,7,10,13,16-Docosapentenoyl Coenzyme A -> acetyl-CoA + H+ + NADH + 5,8,11,14-Eicosatetraenoyl Coenzyme A  (mitochondria)
   Genes: HADHA and HADHB
   Evidence: PMID 20195903, 20490924, 17143551

399. Fatty Acid Beta Oxidation (C20:4->C18:4), Mitochondrial
   CoA + FAD + H2O + NAD+ + 5,8,11,14-Eicosatetraenoyl Coenzyme A -> acetyl-CoA + FADH2 + H+ + NADH + 3,6,9,12-Octadecatetraenoyl Coenzyme A  (mitochondria)
   Genes: ACADVL and HADHA and HADHB
   Evidence: PMID 20195903, 20490924, 17143551

400. Isomerization of (C18:4), Mitochondrial
   3,6,9,12-Octadecatetraenoyl Coenzyme A -> 2,6,9,12-Octadecatetraenoyl Coenzyme A  (mitochondria)
   Genes: ECI1
   Evidence: PMID 15351645

401. Fatty Acid Beta Oxidation (C18:4->C16:3), Mitochondrial
   CoA + H2O + NAD+ + 2,6,9,12-Octadecatetraenoyl Coenzyme A -> acetyl-CoA + H+ + NADH + 4,7,10-Hexadecatrienoyl Coenzyme A  (mitochondria)
   Genes: HADHA and HADHB
   Evidence: PMID 20195903, 20490924, 17143551

402. Fatty Acid Beta Oxidation (C22:6->C22:7), Mitochondrial
   (4Z,7Z,10Z,13Z,16Z,19Z)-docosahexaenoyl-CoA + FAD -> FADH2 + 2,4,7,10,13,16,19-Docosaheptenoyl Coenzyme A  (mitochondria)
   Genes: ACADVL
   Evidence: PMID 17374501

403. Fatty Acid Beta Oxidation (C22:7->C22:6), Mitochondrial
   H+ + NADPH + 2,4,7,10,13,16,19-Docosaheptenoyl Coenzyme A -> NADP+ + 3,7,10,13,16,19-Docosahexenoyl Coenzyme A  (mitochondria)
   Genes: DECR1
   Evidence: PMID 7818482

404. Isomerization (C22:6), Mitochondrial
   3,7,10,13,16,19-Docosahexenoyl Coenzyme A -> 2,7,10,13,16,19-Docosahexenoyl Coenzyme A  (mitochondria)
   Genes: ECI1
   Evidence: PMID 15351645

405. Fatty Acid Beta Oxidation (C22:6->C20:5), Mitochondrial
   CoA + H2O + NAD+ + 2,7,10,13,16,19-Docosahexenoyl Coenzyme A -> acetyl-CoA + H+ + NADH + 5,8,11,14,17-Eicosapentenoyl Coenzyme A  (mitochondria)
   Genes: ACADVL and HADHA and HADHB
   Evidence: PMID 20195903, 20490924, 17143551

406. Fatty Acid Beta Oxidation (C20:5->C18:5), Mitochondrial
   CoA + FAD + H2O + NAD+ + 5,8,11,14,17-Eicosapentenoyl Coenzyme A -> acetyl-CoA + FADH2 + H+ + NADH + 3,6,9,12,15-Octadecapentenoyl Coenzyme A  (mitochondria)
   Genes: ACADVL and HADHA and HADHB
   Evidence: PMID 20195903, 20490924, 17143551

407. Isomerization (C18:5), Mitochondrial
   3,6,9,12,15-Octadecapentenoyl Coenzyme A -> 2,6,9,12,15-Octadecapentenoyl Coenzyme A  (mitochondria)
   Genes: ECI1
   Evidence: PMID 15351645

408. Fatty Acid Beta Oxidation (C18:5->C16:4), Mitochondrial
   CoA + H2O + NAD+ + 2,6,9,12,15-Octadecapentenoyl Coenzyme A -> acetyl-CoA + H+ + NADH + 4,7,10,13-Hexadecatetraenoyl Coenzyme A  (mitochondria)
   Genes: ACADVL and HADHA and HADHB
   Evidence: PMID 20195903, 20490924, 17143551

409. Hydrolysis of 5, 8, 11, 14, 17-Eicosapentenoylcoa to 5, 8, 11, 14, 17-Eicosapentenoic Acid, EC 3.1.2.2
   H2O + 5,8,11,14,17-Eicosapentenoyl Coenzyme A -> CoA + H+ + 5,8,11,14,17-Eicosapentenoic Acid  (mitochondria)
   Genes: ACOT7 or ACOT8 or ACOT13 or ACOT2
   Evidence: PMID 11755680 Closed in the default model.

410. Fatty Acid Beta Oxidation (C24:1->C22:1), Peroxisomal
   (15Z)-tetracosenoyl-CoA + CoA + H2O + NAD+ + O2 -> acetyl-CoA + H+ + H2O2 + NADH + 13-Docosenoyl Coenzyme A  (peroxisome)
   Genes: ACAA1 and EHHADH and HSD17B4 and ACOX1
   Evidence: PMID 20626744

411. Fatty Acid Beta Oxidation (C22:1->C20:1), Peroxisomal
   CoA + H2O + NAD+ + O2 + 13-Docosenoyl Coenzyme A -> acetyl-CoA + H+ + H2O2 + NADH + 11-Eicosenoyl Coenzyme A  (peroxisome)
   Genes: ACAA1 and EHHADH and HSD17B4 and ACOX1
   Evidence: PMID 20626744

412. Fatty Acid Beta Xoidation (C20:1->C18:1), Peroxisomal
   CoA + H2O + NAD+ + O2 + 11-Eicosenoyl Coenzyme A -> acetyl-CoA + H+ + H2O2 + NADH + 9-Octadecenoyl Coenzyme A  (peroxisome)
   Genes: ACAA1 and EHHADH and HSD17B4 and ACOX1
   Evidence: PMID 20626744, 3821403

413. Fatty Acid Beta Xoidation (C18:1->C16:1), Peroxisomal
   CoA + H2O + NAD+ + O2 + 9-Octadecenoyl Coenzyme A -> acetyl-CoA + H+ + H2O2 + NADH + 7-Hexadecenoyl Coenzyme A  (peroxisome)
   Genes: ACAA1 and EHHADH and HSD17B4 and ACOX1
   Evidence: PMID 10709653, 11296696, 11330072, 16766224, 3821403

414. Fatty Acid Beta Xoidation (C16:1->C14:1), Peroxisomal
   CoA + H2O + NAD+ + O2 + 7-Hexadecenoyl Coenzyme A -> acetyl-CoA + H+ + H2O2 + NADH + 5-Tetradecenoyl Coenzyme A  (peroxisome)
   Genes: ACAA1 and EHHADH and HSD17B4 and ACOX1
   Evidence: PMID 10709653, 11296696, 11330072, 16766224

415. Fatty Acid Beta Xoidation (C14:1->C12:1), Peroxisomal
   CoA + H2O + NAD+ + O2 + 5-Tetradecenoyl Coenzyme A -> (3Z)-dodecenoyl-CoA + acetyl-CoA + H+ + H2O2 + NADH  (peroxisome)
   Genes: ACAA1 and EHHADH and HSD17B4 and ACOX1
   Evidence: PMID 10709653, 11296696, 11330072, 16766224

416. Fatty Acid Beta Oxidation (C5->C5Oh), Mitochondrial
   3-methylcrotonyl-CoA + H2O -> 3-Hydroxyisovaleryl Coenzyme A  (mitochondria)
   Evidence: PMID 8582058

417. Transport of 3-Hydroxyisovalerylcoa from Mitochondria into the Cytosol
   3-Hydroxyisovaleryl Coenzyme A [mitochondria] <-> 3-Hydroxyisovaleryl Coenzyme A [cytosol]
   Genes: DBI
   Evidence: PMID 20511713, 11859412, 16908521, 8001684

418. Fatty Acid Beta Oxidation Trans (C18:2->C16:2), Mitochondrial
   (6Z,9Z)-octadecadienoyl-CoA + CoA + FAD + H2O + NAD+ -> acetyl-CoA + FADH2 + H+ + NADH + Trans7,10-Hexadecadienoyl Coenzyme A  (mitochondria)
   Genes: ACADVL and HADHA and HADHB
   Evidence: PMID 20195903, 20490924, 17143551

419. Fatty Acid Beta Oxidation (C16:2->C16:2Oh), Mitochondrial
   FAD + H2O + Trans7,10-Hexadecadienoyl Coenzyme A -> FADH2 + 3-Hydroxy Trans7,10-Hexadecadienoyl Coenzyme A  (mitochondria)
   Genes: ACADVL and HADHA
   Evidence: PMID 21281499

420. Transport of 3-Hydroxy Trans7, 10-Hexadecadienoylcoa from Mitochondria into Cytosol
   3-Hydroxy Trans7,10-Hexadecadienoyl Coenzyme A [mitochondria] <-> 3-Hydroxy Trans7,10-Hexadecadienoyl Coenzyme A [cytosol]
   Genes: DBI
   Evidence: PMID 20511713, 11859412, 16908521, 8001684

421. Fatty Acid Beta Oxidation Trans (C16:2->C14:2), Mitochondrial
   CoA + FAD + H2O + NAD+ + Trans7,10-Hexadecadienoyl Coenzyme A -> acetyl-CoA + FADH2 + H+ + NADH + Trans5,8Tetradecadienoyl Coenzyme A  (mitochondria)
   Genes: ACADVL and HADHA and HADHB
   Evidence: PMID 20195903, 20490924, 17143551

422. Fatty Acid Beta Oxidation (C14:2->C14:2Oh), Mitochondrial
   FAD + H2O + Trans5,8Tetradecadienoyl Coenzyme A -> FADH2 + 3-Hydroxy Trans5,8Tetradecadienoyl Coenzyme A  (mitochondria)
   Genes: ACADVL and HADHA
   Evidence: PMID 21281499

423. Transport of 3-Hydroxytetradeca Dienoyl Coenzyme A from Mitochondria into Cytosol
   3-Hydroxy Trans5,8Tetradecadienoyl Coenzyme A [mitochondria] <-> 3-Hydroxy Trans5,8Tetradecadienoyl Coenzyme A [cytosol]
   Genes: DBI
   Evidence: PMID 20511713, 11859412, 16908521, 8001684

424. Fatty Acid Beta Oxidation Trans (C14:2->C12:2), Mitochondrial
   CoA + FAD + H2O + NAD+ + Trans5,8Tetradecadienoyl Coenzyme A -> acetyl-CoA + FADH2 + H+ + NADH + Trans3,6Dodecadienoyl Coenzyme A  (mitochondria)
   Genes: ACADVL and HADHA and HADHB
   Evidence: PMID 20195903, 20490924, 17143551

425. Isomerization Trans (C12:2), Mitochondrial
   Trans3,6Dodecadienoyl Coenzyme A -> Trans2,6Dodecadienoyl Coenzyme A  (mitochondria)
   Genes: ECI1
   Evidence: PMID 15351645

426. Fatty Acid Beta Oxidation Trans (C12:2->C10:1), Mitochondrial
   CoA + H2O + NAD+ + Trans2,6Dodecadienoyl Coenzyme A -> acetyl-CoA + H+ + NADH + Trans4Decenoyl Coenzyme A  (mitochondria)
   Genes: ECHS1 and HADH and ACAA2
   Evidence: PMID 20195903, 20490924, 17143551

427. Fatty Acid Beta Oxidation Trans (C10:1->C10:2), Mitochondrial
   FAD + Trans4Decenoyl Coenzyme A -> FADH2 + Cis2Trans4Decadienoyl Coenzyme A  (mitochondria)
   Genes: ACADM
   Evidence: PMID 15337167

428. Fatty Acid Beta Oxidation Trans (C10:2->C10:1), Mitochondrial
   H+ + NADPH + Cis2Trans4Decadienoyl Coenzyme A -> NADP+ + trans-3-decenoyl-CoA  (mitochondria)
   Genes: DECR1
   Evidence: PMID 7818482

429. Hydrolysis of Trans7, 10-Hexadecadienoylcoa to 7Z, 10Z-Hexadecadienoic Acid, EC 3.1.2.2
   H2O + Trans7,10-Hexadecadienoyl Coenzyme A -> CoA + H+ + 7Z,10Z-Hexadecadienoic Acid  (mitochondria)
   Genes: ACOT7 or ACOT8 or ACOT13 or ACOT2
   Evidence: PMID 11755680 Closed in the default model.

430. Transport of Glutaryl Coenzyme A from Mitochondria into Cytosol
   glutaryl-CoA [mitochondria] <-> glutaryl-CoA [cytosol]
   Genes: DBI
   Evidence: PMID 20511713, 11859412, 16908521, 8001684

431. Transport of Isovaleryl Coenzyme A from Mitochondria into Cytosol
   isovaleryl-CoA [mitochondria] -> isovaleryl-CoA [cytosol]
   Genes: DBI
   Evidence: PMID 20511713, 11859412, 16908521, 8001684

432. Uptake of Vaccenic Acid
   ATP [cytosol] + cis-vaccenic acid [extracellular] + CoA [cytosol] -> AMP [cytosol] + PPi [cytosol] + 11-Octadecenoyl Coenzyme A [cytosol]
   Genes: SLC27A5 or SLC27A6 or SLC27A1 or SLC27A2 or SLC27A3 or SLC27A4
   Evidence: PMID 16868315, 17901542, 16357361, 17495600 Closed in the default model.

433. Transport of 3-Hydroxy-Octadecenoyl Carnitine into Extra Cellular Space
   3-Hydroxy-Octadecenoyl Carnitine [cytosol] -> 3-Hydroxy-Octadecenoyl Carnitine [extracellular]
   Evidence: PMID 19720082 Closed in the default model.

434. Activation of Succinate
   ATP + CoA + succinate -> AMP + PPi + succinyl-CoA  (cytosol)
   Evidence: PMID 16103133 Closed in the default model.

435. Transport of Myristoyl Carnitine into Extra Cellular Space
   tetradecenoylcarnitine(5) [cytosol] -> tetradecenoylcarnitine(5) [extracellular]
   Evidence: PMID 19720082 Closed in the default model.

436. Transport of Tetradecenoyl Carnitine into Extra Cellular Space
   Tetradecenoyl Carnitine [cytosol] -> Tetradecenoyl Carnitine [extracellular]
   Evidence: PMID 19720082 Closed in the default model.

437. Acylcoa Hydrolase, Cis, Cis-11, 14-Eicosadienoyl Coenzyme A, EC 3.1.2.2
   (11Z,14Z)-eicosadienoyl-CoA + H2O -> CoA + H+ + Cis,Cis-11,14-Eicosadienoic Acid  (cytosol)

438. Acylcoa Hydrolase, Cytosolic, EC 3.1.2.2
   H2O + hexanoyl-CoA -> CoA + H+ + Hexanoate (N-C6:0)  (cytosol) Closed in the default model.

439. Hydrolysis of Tetradecadienoyl Coenzyme A to Cis-5, 8-Tetradecadienoic Acid, EC 3.1.2.2
   H2O + Tetradecadienoyl Coenzyme A -> CoA + H+ + Cia-5,8, Tetradecadienoic Acid  (cytosol) Closed in the default model.

440. Hydrolysis of Fatty Acyl Coenzyme A (14:1)
   H2O + Tetradecenoyl Coenzyme A (N-C14:1) -> (9E)-tetradecenoic acid + CoA + H+  (cytosol)
   Genes: ACOT1 Closed in the default model.

441. Formation of Hexanoic Acid
   H2O + hexanoyl-CoA -> CoA + H+ + hexanoic acid  (cytosol)
   Evidence: PMID 8371066 Closed in the default model.

442. Formation of 5-Hydroxy-Hexanoate
   H+ + hexanoic acid + NADPH + O2 -> H2O + NADP+ + 5-Hydroxyhexanoic Acid  (cytosol)
   Evidence: PMID 8371066 Closed in the default model.

443. Formation of 7-Hydroxy-Octanoate
   H+ + NADPH + O2 + octanoic acid -> H2O + NADP+ + 7-Hydroxy-Octanoate  (cytosol)
   Evidence: PMID 8799296, 2094705 Closed in the default model.

444. Formation of Ethylmalonyl Coa
   butyryl-CoA + CO2 -> H+ + Ethylmalonyl Coenzyme A  (cytosol)
   Evidence: PMID 500826, 8283379, 22133302, 8725270 Closed in the default model.

445. Formation of Ethylmalonic Acid
   H2O + Ethylmalonyl Coenzyme A -> CoA + H+ + Ethylmalonic Acid  (cytosol)
   Evidence: PMID 500826, 8283379, 22133302, 8725270 Closed in the default model.

446. Formation of Methyl-Succinyl Coa, EC 1.1.1.27
   Ethylmalonyl Coenzyme A -> Methyl-Succinyl Coenzyme A  (cytosol)
   Evidence: PMID 8799296, 2094705 Closed in the default model.

447. Formation of Methyl-Succinate
   H2O + Methyl-Succinyl Coenzyme A -> CoA + H+ + Methyl-Succinate  (cytosol)
   Evidence: PMID 8799296, 2094705 Closed in the default model.

448. Dehydrogenation of Heptadecanoyl Coa, EC 1.3.8.8
   FAD + heptadecanoyl-CoA -> FADH2 + Trans-Delta-2-Heptadecanoyl Coenzyme A  (mitochondria)
   Genes: ACADL Closed in the default model.

449. Hydrolysis of Heptadecenoyl Coa, EC 3.1.2.2
   H2O + Trans-Delta-2-Heptadecanoyl Coenzyme A -> CoA + H+ + Trans-Delta-2-Heptadecanoic Acid  (mitochondria)
   Genes: ACOT7 or ACOT8 or ACOT13 or ACOT2
   Evidence: PMID 11755680 Closed in the default model.

450. Hydrolysis of Trans, Cis, Cis-2, 11, 14-Eicosatrienoyl Coenzyme A to Trans, Cis, Cis-2, 11, 14-Eicosatrienoic Acid, EC 3.1.2.2
   H2O + trans,cis,cis-2,11,14-eicosatrienoyl-CoA -> CoA + H+ + Trans,Cis,Cis-2,11,14-Eicosatrienoic Acid  (cytosol)
   Genes: ACOT7 or ACOT13 or ACOT11 or ACOT1
   Evidence: PMID 11755680 Closed in the default model.

451. Electron Transfer Flavoprotein
   FADH2 + Electron Transfer Flavoprotein Oxidized -> FAD + Electron Transfer Flavoprotein Reduced  (mitochondria)
   Genes: ETFB and ETFA
   Evidence: PMID 3170610, 7601336

452. Electron Transfer Flavoprotein-Ubiquinone Oxidoreductase, EC 1.5.5.1
   ubiquinone + Electron Transfer Flavoprotein Reduced -> ubiquinol + Electron Transfer Flavoprotein Oxidized  (mitochondria)
   Genes: ETFDH
   Evidence: PMID 10444348, 12049629

453. Peroxisomal Acyl Coenzyme A Thioesterase
   H2O + phytanoyl-CoA -> CoA + H+ + Phytanate  (peroxisome)
   Genes: ACOT2
   Evidence: PMID 10944470 Closed in the default model.

454. Fatty Acid Activation (C16Br), Peroxisomal
   ATP + CoA + Phytanate -> AMP + phytanoyl-CoA + PPi  (peroxisome)
   Genes: SLC27A2
   Evidence: PMID 11591435 Closed in the default model.

Boundary reactions, extracellular, both ways: Cis,Cis-11,14-Eicosadienoic Acid.

Subsystem: Fatty acid oxidation